A KEGG organism pathway
Organism: Mycetomoellerius zeteki (Eukaryotes > Animals > Insects > Hymenoptera)
Derived from the reference map by orthology, which does not show that the pathway is active here.
Only part of this genome's gene assignments is listed here. (part 5 of 7)

## Further reactions
- Mercaptopyruvate <=> L-Cysteine. L-Cysteine + 2-Oxoglutarate <=> Mercaptopyruvate + Glutamate (R00896, EC 2.6.1.1). Catalysed by aspartate aminotransferase, mitochondrial: Got2.
- Phosphoenolpyruvate <=> Pyruvate. Nucleoside triphosphate + Pyruvate <=> NDP + Phosphoenolpyruvate (R02320, EC 2.7.1.40). Catalysed by pyruvate kinase: 108732067.
- 2-Oxoglutarate <=> Succinyl-CoA. 2-Oxoglutarate + CoA + NAD+ <=> Succinyl-CoA + CO2 + NADH + H+ (R08549, EC 1.2.1.105). Catalysed by 2-oxoglutarate dehydrogenase E1 component: Nc73EF, 108724375; dihydrolipoyl dehydrogenase: 108721010; 2-oxoglutarate dehydrogenase E2 component (dihydrolipoamide succinyltransferase): 108729257.
- D-Glutamate <=> D-Glutamine. D-Glutamine + H2O <=> D-Glutamate + Ammonia (R01579, EC 3.5.1.2). Catalysed by glutaminase: GLS.
- 2-Methylpropanoyl-CoA <=> 2-Methylprop-2-enoyl-CoA. 2-Methylpropanoyl-CoA + Acceptor <=> 2-Methylprop-2-enoyl-CoA + Reduced acceptor (R02661, EC 1.3.8.1, 1.3.8.5, 1.3.8.7). Catalysed by butyryl-CoA dehydrogenase: Arc42; acyl-CoA dehydrogenase: Mcad; short-chain 2-methylacyl-CoA dehydrogenase: 108724025.
- 2-Methylprop-2-enoyl-CoA <=> (S)-3-Hydroxyisobutyryl-CoA. 2-Methylprop-2-enoyl-CoA + H2O <=> (S)-3-Hydroxyisobutyryl-CoA (R04224, EC 4.2.1.17). Catalysed by enoyl-CoA hydratase: Echs1; enoyl-CoA hydratase / long-chain 3-hydroxyacyl-CoA dehydrogenase: Mtpalpha.
- (S)-3-Hydroxyisobutyryl-CoA <=> (S)-3-Hydroxyisobutyrate. (S)-3-Hydroxyisobutyryl-CoA + H2O <=> CoA + (S)-3-Hydroxyisobutyrate (R05064, EC 3.1.2.4). Catalysed by 3-hydroxyisobutyryl-CoA hydrolase: 108730412.
- (S)-3-Hydroxyisobutyrate <=> (S)-Methylmalonate semialdehyde. (S)-3-Hydroxyisobutyrate + NAD+ <=> (S)-Methylmalonate semialdehyde + NADH + H+ (R05066, EC 1.1.1.31). Catalysed by 3-hydroxyisobutyrate/3-hydroxypropionate dehydrogenase: 108723271.
- (S)-Methylmalonate semialdehyde <=> Propanoyl-CoA. (S)-Methylmalonate semialdehyde + CoA + NAD+ <=> Propanoyl-CoA + CO2 + NADH + H+ (R00935, EC 1.2.1.27). Catalysed by malonate-semialdehyde dehydrogenase (acetylating) / methylmalonate-semialdehyde dehydrogenase: 108731205.
- (S)-Methylmalonate semialdehyde <=> Methylmalonate. (S)-Methylmalonate semialdehyde + NAD+ + H2O <=> Methylmalonate + NADH + H+ (R03869, EC 1.2.1.3). Catalysed by aldehyde dehydrogenase (NAD+): Aldh, 108723521; aldehyde dehydrogenase family 7 member A1: Aldh7A1.
- (S)-Methylmalonate semialdehyde <=> L-3-Aminoisobutanoate. L-3-Aminoisobutanoate + 2-Oxoglutarate <=> (S)-Methylmalonate semialdehyde + L-Glutamate (R04188, EC 2.6.1.22). Catalysed by 4-aminobutyrate aminotransferase / (S)-3-amino-2-methylpropionate transaminase: 108729901.
- 2-Methylpropanoyl-CoA <=> [Dihydrolipoyllysine-residue (2-methylpropanoyl)transferase] S-(2-methylpropanoyl)dihydrolipoyllysine. 2-Methylpropanoyl-CoA + Enzyme N6-(dihydrolipoyl)lysine <=> CoA + [Dihydrolipoyllysine-residue (2-methylpropanoyl)transferase] S-(2-methylpropanoyl)dihydrolipoyllysine (R02662, EC 2.3.1.168). Catalysed by 2-oxoisovalerate dehydrogenase E2 component (dihydrolipoyl transacylase): Dbct.
- (9Z,12Z,15Z)-Octadecatrienoic acid <=> Phosphatidylcholine. Phosphatidylcholine + H2O <=> 1-Acyl-sn-glycero-3-phosphocholine + (9Z,12Z,15Z)-Octadecatrienoic acid (R07859, EC 3.1.1.4). Catalysed by secretory phospholipase A2: Pla2 (108721411), 108722691, GXIVsPLA2 (108724697), 108727230, 108729233; phospholipase B1, membrane-associated: 108731407.
- Phosphatidylcholine <=> Phosphatidate. Phosphatidylcholine + H2O <=> Phosphatidate + Choline (R01310, EC 3.1.4.4). Catalysed by phospholipase D1/2: Pld (108727905); phospholipase D3/4: 108723468.
- Phosphatidylcholine <=> Phosphatidylserine. Phosphatidylcholine + L-Serine <=> Phosphatidylserine + Choline (R07377). Catalysed by phosphatidylserine synthase 1: l(3)77CDf (108721869).
- L-Phenylalanine <=> Phenethylamine. L-Phenylalanine <=> Phenethylamine + CO2 (R00699, EC 4.1.1.28). Catalysed by aromatic-L-amino-acid/L-tryptophan decarboxylase: Ddc, 108721499.
- L-Phenylalanine <=> L-Tyrosine. Tetrahydrobiopterin + L-Phenylalanine + Oxygen <=> Dihydrobiopterin + L-Tyrosine + H2O (R01795, EC 1.14.16.1). Catalysed by phenylalanine-4-hydroxylase: Hn (108726411).
- Caffeate <=> Caffeoyl-CoA. ATP + Caffeate + CoA <=> AMP + Diphosphate + Caffeoyl-CoA (R01943, EC 6.2.1.12). Catalysed by 4-coumarate--CoA ligase: 108724821.
- Ferulate <=> Feruloyl-CoA. ATP + Ferulate + CoA <=> AMP + Diphosphate + Feruloyl-CoA (R02194, EC 6.2.1.12). Catalysed by 4-coumarate--CoA ligase: 108724821.
- Sinapate <=> Sinapoyl-CoA. ATP + Sinapate + CoA <=> AMP + Diphosphate + Sinapoyl-CoA (R02221, EC 6.2.1.12). Catalysed by 4-coumarate--CoA ligase: 108724821.
- 5-Hydroxyferulic acid <=> 5-Hydroxyferuloyl-CoA. 5-Hydroxyferulic acid + CoA + ATP <=> 5-Hydroxyferuloyl-CoA + AMP + Diphosphate (R06583, EC 6.2.1.12). Catalysed by 4-coumarate--CoA ligase: 108724821.
- 4-Coumaryl alcohol <=> p-Hydroxyphenyl lignin (R04007, EC 1.11.1.7). Catalysed by peroxidase: 108729754; peroxiredoxin 6: Prx6a (108731956).
- Coniferyl alcohol <=> Guaiacyl lignin (R02596, EC 1.11.1.7). Catalysed by peroxidase: 108729754; peroxiredoxin 6: Prx6a.
- Sinapyl alcohol <=> Syringyl lignin (R03919, EC 1.11.1.7). Catalysed by peroxidase: 108729754; peroxiredoxin 6: Prx6a.
- D-Ribulose 5-phosphate <=> D-Ribulose. ATP + D-Ribulose <=> ADP + D-Ribulose 5-phosphate (R01526, EC 2.7.1.47). Catalysed by D-ribulokinase: 108731440.
- GMP <=> GDP. GDP + H2O <=> GMP + Orthophosphate (R00328, EC 3.6.1.6). Catalysed by ectonucleoside triphosphate diphosphohydrolase 5/6: 108727921; soluble calcium-activated nucleotidase 1: 108724609.
- GDP <=> GTP. GTP + Pyruvate <=> GDP + Phosphoenolpyruvate (R00430, EC 2.7.1.40). Catalysed by pyruvate kinase: 108732067.
- GTP <=> 3',5'-Cyclic GMP. GTP <=> 3',5'-Cyclic GMP + Diphosphate (R00434, EC 4.6.1.1, 4.6.1.2). Catalysed by adenylate cyclase: ACXD (108730397); guanylate cyclase, other: 108724645; adenylate cyclase 2: Adcy2 (108730119); adenylate cyclase 3: Ac3 (108731300); adenylate cyclase 5: 108722120; adenylate cyclase 8: Adcy8 (108724001); adenylate cyclase 9: Ac13E (108723621); guanylate cyclase soluble subunit alpha: Gycalpha99B (108725255); guanylate cyclase soluble subunit beta: Gycbeta100B (108725423); guanylate cyclase 2F: 108721947.
- 3',5'-Cyclic GMP <=> GMP. 3',5'-Cyclic GMP + H2O <=> GMP (R01234, EC 3.1.4.17, 3.1.4.35). Catalysed by dual 3',5'-cyclic-AMP and -GMP phosphodiesterase 11: 108726159; calcium/calmodulin-dependent 3',5'-cyclic nucleotide phosphodiesterase: 108726988; retinal rod rhodopsin-sensitive cGMP 3',5'-cyclic phosphodiesterase subunit delta: PrBP (108724721); high affinity cGMP-specific 3',5'-cyclic phosphodiesterase 9: Pde9 (108727760); cGMP-specific 3',5'-cyclic phosphodiesterase, invertebrate: Pde6 (108728644).
- Xanthosine 5'-phosphate <=> Xanthosine. Xanthosine 5'-phosphate + H2O <=> Xanthosine + Orthophosphate (R02719, EC 3.1.3.5). Catalysed by 5'-nucleotidase: Nt5b; 5'-nucleotidase: 108722460.
- Xanthosine <=> Xanthine. Xanthosine + Orthophosphate <=> Xanthine + alpha-D-Ribose 1-phosphate (R02297, EC 2.4.2.1). Catalysed by purine-nucleoside phosphorylase: 108727014.
- 1,7-Dimethylxanthine <=> 1,7-Dimethyluric acid. 1,7-Dimethylxanthine + Oxygen + H2O <=> 1,7-Dimethyluric acid + Hydrogen peroxide (R07977, EC 1.17.3.2). Catalysed by xanthine dehydrogenase/oxidase: ry, 108723123.
- dGTP <=> dGMP. dGTP + H2O <=> dGMP + Diphosphate (R01855, EC 3.6.1.-). Catalysed by XTP/dITP diphosphohydrolase: 108728826.
- Deoxyguanosine <=> dGMP. ATP + Deoxyguanosine <=> ADP + dGMP (R01967, EC 2.7.1.145). Catalysed by deoxynucleoside kinase: 108727417, dnk (108729376).
- Deoxyguanosine <=> dGMP. dGMP + H2O <=> Deoxyguanosine + Orthophosphate (R01968, EC 3.1.3.5, 3.1.3.89). Catalysed by 5'-nucleotidase: Nt5b; 5'-deoxynucleotidase: 108720587; 5'-nucleotidase: 108722460.
- Deoxyguanosine <=> Guanine. Deoxyguanosine + Orthophosphate <=> Guanine + 2-Deoxy-D-ribose 1-phosphate (R01969, EC 2.4.2.1). Catalysed by purine-nucleoside phosphorylase: 108727014.
- Dihydrofolate <=> Folate. Dihydrofolate + NAD+ <=> Folate + NADH + H+ (R02235, EC 1.5.1.3). Catalysed by dihydrofolate reductase: Dhfr.
- Folate <=> Tetrahydrofolate. Tetrahydrofolate + 2 NAD+ <=> Folate + 2 NADH + 2 H+ (R00937, EC 1.5.1.3). Catalysed by dihydrofolate reductase: Dhfr.
- Tetrahydrofolate <=> 10-Formyltetrahydrofolate. 10-Formyltetrahydrofolate + NADP+ + H2O <=> Tetrahydrofolate + CO2 + NADPH + H+ (R00941, EC 1.5.1.6). Catalysed by formyltetrahydrofolate dehydrogenase: 108721543.
- Folinic acid <=> 5,10-Methenyltetrahydrofolate. ATP + Folinic acid + H+ <=> ADP + Orthophosphate + 5,10-Methenyltetrahydrofolate (R02301, EC 6.3.3.2). Catalysed by 5-formyltetrahydrofolate cyclo-ligase: Mthfs (108726544).
- Tetrahydrofolate <=> 10-Formyltetrahydrofolate. L-Methionyl-tRNA + 10-Formyltetrahydrofolate <=> Tetrahydrofolate + N-Formylmethionyl-tRNA (R03940, EC 2.1.2.9). Catalysed by methionyl-tRNA formyltransferase: 108724261.
- Tetrahydrofolate <=> 5,10-Methenyltetrahydrofolate. 5'-Phosphoribosylglycinamide + 5,10-Methenyltetrahydrofolate + H2O <=> 5'-Phosphoribosyl-N-formylglycinamide + Tetrahydrofolate (R04326, EC 2.1.2.2). Catalysed by phosphoribosylamine--glycine ligase / phosphoribosylglycinamide formyltransferase / phosphoribosylformylglycinamidine cyclo-ligase: Gart.
- Folate <=> Tetrahydrofolate. Tetrahydrofolate + 2 NADP+ <=> Folate + 2 NADPH + 2 H+ (R00940, EC 1.5.1.3). Catalysed by dihydrofolate reductase: Dhfr.
- Dihydrofolate <=> Folate. Dihydrofolate + NADP+ <=> Folate + NADPH + H+ (R02236, EC 1.5.1.3). Catalysed by dihydrofolate reductase: Dhfr.
- Methanethiol <=> Hydrogen sulfide. Methanethiol + Oxygen + H2O <=> Hydrogen sulfide + Formaldehyde + Hydrogen peroxide (R01851, EC 1.8.3.4). Catalysed by methanethiol oxidase: 108726816.
- AMP <=> Adenosine. ATP + Adenosine <=> ADP + AMP (R00185, EC 2.7.1.20). Catalysed by adenosine kinase: 108723042, Adk2 (108724614).
- Adenosine <=> Adenine. Adenosine + Orthophosphate <=> Adenine + alpha-D-Ribose 1-phosphate (R01561, EC 2.4.2.1). Catalysed by purine-nucleoside phosphorylase: 108727014.
- AMP <=> Adenine. AMP + Diphosphate <=> Adenine + 5-Phospho-alpha-D-ribose 1-diphosphate (R00190, EC 2.4.2.7). Catalysed by adenine phosphoribosyltransferase: Aprt (108725300).
- P1,P4-Bis(5'-adenosyl)tetraphosphate <=> ATP. P1,P4-Bis(5'-adenosyl)tetraphosphate + H2O <=> ATP + AMP (R00184, EC 3.6.1.17). Catalysed by bis(5'-nucleosidyl)-tetraphosphatase: Apf (108722951).
- ATP <=> 3',5'-Cyclic AMP. ATP <=> 3',5'-Cyclic AMP + Diphosphate (R00089, EC 4.6.1.1). Catalysed by adenylate cyclase: ACXD; adenylate cyclase 2: Adcy2; adenylate cyclase 3: Ac3; adenylate cyclase 5: 108722120; adenylate cyclase 8: Adcy8; adenylate cyclase 9: Ac13E.
- 3',5'-Cyclic AMP <=> AMP. 3',5'-Cyclic AMP + H2O <=> AMP (R00191, EC 3.1.4.17, 3.1.4.53). Catalysed by cAMP-specific phosphodiesterase 4: 108723328, dnc (108730164); dual 3',5'-cyclic-AMP and -GMP phosphodiesterase 11: 108726159; calcium/calmodulin-dependent 3',5'-cyclic nucleotide phosphodiesterase: 108726988; high affinity cAMP-specific and IBMX-insensitive 3',5'-cyclic phosphodiesterase 8: Pde8 (108724952).
- dATP <=> dADP. dATP + Pyruvate <=> dADP + Phosphoenolpyruvate (R01138, EC 2.7.1.40). Catalysed by pyruvate kinase: 108732067.
- dADP <=> dAMP. ATP + dAMP <=> ADP + dADP (R01547, EC 2.7.4.3). Catalysed by adenylate kinase: 108725452, Ak1, Ak2; adenylate kinase: Ak6.
- dAMP <=> Deoxyadenosine. dAMP + H2O <=> Deoxyadenosine + Orthophosphate (R02088, EC 3.1.3.5, 3.1.3.89). Catalysed by 5'-nucleotidase: Nt5b; 5'-deoxynucleotidase: 108720587; 5'-nucleotidase: 108722460.
- Deoxyadenosine <=> Deoxyinosine. Deoxyadenosine + H2O <=> Deoxyinosine + Ammonia (R02556, EC 3.5.4.4). Catalysed by adenosine deaminase CECR1: 108721339.
- Deoxyadenosine <=> Adenine. Deoxyadenosine + Orthophosphate <=> Adenine + 2-Deoxy-D-ribose 1-phosphate (R02557, EC 2.4.2.1). Catalysed by purine-nucleoside phosphorylase: 108727014.
- dAMP <=> Deoxyadenosine. ATP + Deoxyadenosine <=> ADP + dAMP (R02089, EC 2.7.1.145). Catalysed by deoxynucleoside kinase: 108727417, dnk.
- Sulfite <=> Sulfate. Sulfite + Oxygen + H2O <=> Sulfate + Hydrogen peroxide (R00533, EC 1.8.3.1). Catalysed by sulfite oxidase: shop (108729180).
- Hydrogen sulfide <=> S-Sulfanylglutathione. Hydrogen sulfide + Glutathione + Quinone <=> S-Sulfanylglutathione + Hydroquinone (R11929, EC 1.8.5.8). Catalysed by eukaryotic sulfide quinone oxidoreductase: Sqor (108728279).
- S-Sulfanylglutathione <=> Sulfite. S-Sulfanylglutathione + Oxygen + H2O <=> Glutathione + Sulfite (R08678, EC 1.13.11.18). Catalysed by sulfur dioxygenase: 108720605.
- Cob(I)yrinate a,c diamide <=> Adenosyl cobyrinate a,c diamide. Cob(I)yrinate a,c diamide + ATP <=> Adenosyl cobyrinate a,c diamide + Triphosphate (R05220, EC 2.5.1.17). Catalysed by cob(I)alamin adenosyltransferase: 108726869.
- 1-(5'-Phosphoribosyl)-5-amino-4-imidazolecarboxamide <=> 5-Amino-4-imidazolecarboxyamide. 1-(5'-Phosphoribosyl)-5-amino-4-imidazolecarboxamide + Diphosphate <=> 5-Amino-4-imidazolecarboxyamide + 5-Phospho-alpha-D-ribose 1-diphosphate (R04378, EC 2.4.2.7). Catalysed by adenine phosphoribosyltransferase: Aprt.
- Hypoxanthine <=> Deoxyinosine. Deoxyinosine + Orthophosphate <=> Hypoxanthine + 2-Deoxy-D-ribose 1-phosphate (R02748, EC 2.4.2.1). Catalysed by purine-nucleoside phosphorylase: 108727014.
- IMP <=> GMP. IMP + Ammonia + NADP+ <=> GMP + NADPH + H+ (R01134, EC 1.7.1.7). Catalysed by GMP reductase: 108729006.
- Dimethylallyl diphosphate <=> tRNA containing 6-isopentenyladenosine. Dimethylallyl diphosphate + tRNA adenine <=> Diphosphate + tRNA containing 6-isopentenyladenosine (R01122, EC 2.5.1.75). Catalysed by tRNA dimethylallyltransferase: 108728145.
- 3-Methyl-2-oxobutanoic acid <=> [Dihydrolipoyllysine-residue (2-methylpropanoyl)transferase] S-(2-methylpropanoyl)dihydrolipoyllysine. 3-Methyl-2-oxobutanoic acid + Enzyme N6-(lipoyl)lysine <=> [Dihydrolipoyllysine-residue (2-methylpropanoyl)transferase] S-(2-methylpropanoyl)dihydrolipoyllysine + CO2 (R01701, EC 1.2.4.4). Catalysed by 2-oxoisovalerate dehydrogenase E1 component subunit alpha: BckdhA; 2-oxoisovalerate dehydrogenase E1 component subunit beta: BckdhB.
- 2-Oxobutanoate <=> 2-(alpha-Hydroxypropyl)thiamine diphosphate. 2-Oxobutanoate + Thiamin diphosphate <=> 2-(alpha-Hydroxypropyl)thiamine diphosphate + CO2 (R10996, EC 1.2.4.4). Catalysed by 2-oxoisovalerate dehydrogenase E1 component subunit alpha: BckdhA; 2-oxoisovalerate dehydrogenase E1 component subunit beta: BckdhB.
- 2-(alpha-Hydroxypropyl)thiamine diphosphate <=> Enzyme N6-(S-propyldihydrolipoyl)lysine. 2-(alpha-Hydroxypropyl)thiamine diphosphate + Enzyme N6-(lipoyl)lysine <=> Enzyme N6-(S-propyldihydrolipoyl)lysine + Thiamin diphosphate (R10997, EC 1.2.4.4). Catalysed by 2-oxoisovalerate dehydrogenase E1 component subunit alpha: BckdhA; 2-oxoisovalerate dehydrogenase E1 component subunit beta: BckdhB.
- (S)-3-Methyl-2-oxopentanoic acid <=> [Dihydrolipoyllysine-residue (2-methylpropanoyl)transferase] S-(2-methylbutanoyl)dihydrolipoyllysine. (S)-3-Methyl-2-oxopentanoic acid + Enzyme N6-(lipoyl)lysine <=> [Dihydrolipoyllysine-residue (2-methylpropanoyl)transferase] S-(2-methylbutanoyl)dihydrolipoyllysine + CO2 (R04225, EC 1.2.4.4). Catalysed by 2-oxoisovalerate dehydrogenase E1 component subunit alpha: BckdhA; 2-oxoisovalerate dehydrogenase E1 component subunit beta: BckdhB.
- (S)-2-Methylbutanoyl-CoA <=> [Dihydrolipoyllysine-residue (2-methylpropanoyl)transferase] S-(2-methylbutanoyl)dihydrolipoyllysine. (S)-2-Methylbutanoyl-CoA + Enzyme N6-(dihydrolipoyl)lysine <=> CoA + [Dihydrolipoyllysine-residue (2-methylpropanoyl)transferase] S-(2-methylbutanoyl)dihydrolipoyllysine (R03174, EC 2.3.1.168). Catalysed by 2-oxoisovalerate dehydrogenase E2 component (dihydrolipoyl transacylase): Dbct.
- D-Fructose <=> D-Fructose 6-phosphate. ATP + D-Fructose <=> ADP + D-Fructose 6-phosphate (R00760, EC 2.7.1.1). Catalysed by hexokinase: 108726340, Hex-A.
- D-Fructose <=> D-Fructose 1-phosphate. ATP + D-Fructose <=> ADP + D-Fructose 1-phosphate (R00866, EC 2.7.1.3). Catalysed by ketohexokinase: 108728703.
- D-Fructose 1-phosphate <=> Glycerone phosphate. D-Fructose 1-phosphate <=> Glycerone phosphate + D-Glyceraldehyde (R02568, EC 4.1.2.13). Catalysed by fructose-bisphosphate aldolase, class I: Ald1.
- alpha-D-Glucose <=> beta-D-Glucose (R01602, EC 5.1.3.3). Catalysed by aldose 1-epimerase: 108728235.
- beta-D-Glucose <=> beta-D-Glucose 6-phosphate. ATP + beta-D-Glucose <=> ADP + beta-D-Glucose 6-phosphate (R01600, EC 2.7.1.1). Catalysed by hexokinase: 108726340, Hex-A.
- beta-D-Glucose <=> beta-D-Glucose 6-phosphate. beta-D-Glucose + ADP <=> beta-D-Glucose 6-phosphate + AMP (R09086, EC 2.7.1.147). Catalysed by ADP-dependent glucokinase: 108731692.
- CMP <=> Cytidine. CMP + H2O <=> Cytidine + Orthophosphate (R00511, EC 3.1.3.5). Catalysed by 5'-nucleotidase: Nt5b; 5'-nucleotidase: 108722460.
- Cytidine <=> Uridine. Cytidine + H2O <=> Uridine + Ammonia (R01878, EC 3.5.4.5). Catalysed by cytidine deaminase: 108728906.
- Uracil <=> Pseudouridine 5'-phosphate. Uracil + D-Ribose 5-phosphate <=> Pseudouridine 5'-phosphate + H2O (R01055, EC 4.2.1.70). Catalysed by pseudouridylate synthase / pseudouridine kinase: 108720927.
- CMP <=> Cytidine. ATP + Cytidine <=> ADP + CMP (R00513, EC 2.7.1.48). Catalysed by uridine kinase: 108723773, Uck (108723950).
- CMP <=> Cytidine. UTP + Cytidine <=> UDP + CMP (R00516). Catalysed by uridine kinase: 108723773, Uck.
- CMP <=> Cytidine. GTP + Cytidine <=> GDP + CMP (R00517, EC 2.7.1.48). Catalysed by uridine kinase: 108723773, Uck.
- CMP <=> Cytidine. dATP + Cytidine <=> dADP + CMP (R01548). Catalysed by uridine kinase: 108723773, Uck.
- CMP <=> Cytidine. dGTP + Cytidine <=> dGDP + CMP (R02091). Catalysed by uridine kinase: 108723773, Uck.
- CMP <=> Cytidine. dCTP + Cytidine <=> dCDP + CMP (R02371). Catalysed by uridine kinase: 108723773, Uck.
- CMP <=> Cytidine. dUTP + Cytidine <=> dUDP + CMP (R02372). Catalysed by uridine kinase: 108723773, Uck.
- CDP <=> CMP. ATP + CMP <=> ADP + CDP (R00512, EC 2.7.4.14). Catalysed by UMP-CMP kinase: Dak1.
- dUDP <=> dUMP. ATP + dUMP <=> ADP + dUDP (R02098, EC 2.7.4.9). Catalysed by dTMP kinase: 108731991.
- L-Serine <=> L-Cysteine. L-Serine + Hydrogen sulfide <=> L-Cysteine + H2O (R00891, EC 4.2.1.22). Catalysed by cystathionine beta-synthase: Cbs.
- L-Serine <=> 5,10-Methylenetetrahydromethanopterin. L-Serine + 5,6,7,8-Tetrahydromethanopterin <=> 5,10-Methylenetetrahydromethanopterin + Glycine + H2O (R09099, EC 2.1.2.1). Catalysed by glycine hydroxymethyltransferase: Shmt.
- UDP-N-acetyl-alpha-D-glucosamine <=> Chitin. UDP-N-acetyl-alpha-D-glucosamine + Chitin <=> UDP + Chitin (R02335, EC 2.4.1.16). Catalysed by chitin synthase: kkv (108724914).
- Chitobiose <=> N-Acetyl-D-glucosamine. Chitobiose + H2O <=> 2 N-Acetyl-D-glucosamine (R00022, EC 3.2.1.52). Catalysed by hexosaminidase: Hexo1.
- Uroporphyrinogen I <=> Coproporphyrinogen I. Uroporphyrinogen I <=> Coproporphyrinogen I + 4 CO2 (R04972, EC 4.1.1.37). Catalysed by uroporphyrinogen decarboxylase: Urod.
- Heme <=> Cytochrome c. Cytochrome c <=> Apocytochrome c + Heme (R02480, EC 4.4.1.17). Catalysed by cytochrome c heme-lyase: Cchl (108728957).
- Heme <=> Heme O. Heme + H2O + trans,trans-Farnesyl diphosphate <=> Heme O + Diphosphate (R07411, EC 2.5.1.141). Catalysed by heme o synthase: Cox10 (108727031).
- Heme O <=> Heme A. Heme O + H2O + 2 Acceptor <=> Heme A + 2 Reduced acceptor (R07412, EC 1.17.99.9). Catalysed by heme a synthase: 108730460.
- L-Proline <=> Hydroxyproline. L-Proline + 2-Oxoglutarate + Oxygen <=> Hydroxyproline + Succinate + CO2 (R01252, EC 1.14.11.2). Catalysed by prolyl 4-hydroxylase: 108725149.
- Hydroxyproline <=> L-1-Pyrroline-3-hydroxy-5-carboxylate. Hydroxyproline + NAD+ <=> L-1-Pyrroline-3-hydroxy-5-carboxylate + NADH + H+ (R03291, EC 1.5.1.2). Catalysed by pyrroline-5-carboxylate reductase: 108725160, P5cr.
- Hydroxyproline <=> L-1-Pyrroline-3-hydroxy-5-carboxylate. Hydroxyproline + NADP+ <=> L-1-Pyrroline-3-hydroxy-5-carboxylate + NADPH + H+ (R03293, EC 1.5.1.2). Catalysed by pyrroline-5-carboxylate reductase: 108725160, P5cr.
- alpha-D-Ribose 1-phosphate <=> D-Ribose 5-phosphate (R01057, EC 5.4.2.2, 5.4.2.7). Catalysed by phosphoglucomutase: Pgm1; phosphoglucomutase / phosphopentomutase: Pgm2a.
- UMP <=> Uridine. UMP + H2O <=> Uridine + Orthophosphate (R00963, EC 3.1.3.5). Catalysed by 5'-nucleotidase: Nt5b; 5'-nucleotidase: 108722460.
- UMP <=> Uridine. UTP + Uridine <=> UDP + UMP (R00967). Catalysed by uridine kinase: 108723773, Uck.
- UMP <=> Uridine. GTP + Uridine <=> GDP + UMP (R00968, EC 2.7.1.48). Catalysed by uridine kinase: 108723773, Uck.
- UMP <=> Uridine. ITP + Uridine <=> IDP + UMP (R00970). Catalysed by uridine kinase: 108723773, Uck.
- UMP <=> Uridine. dGTP + Uridine <=> dGDP + UMP (R01880). Catalysed by uridine kinase: 108723773, Uck.
- UMP <=> Uridine. dTTP + Uridine <=> dTDP + UMP (R02097). Catalysed by uridine kinase: 108723773, Uck.
- UMP <=> Uridine. dCTP + Uridine <=> dCDP + UMP (R02327). Catalysed by uridine kinase: 108723773, Uck.
- UMP <=> Uridine. dUTP + Uridine <=> dUDP + UMP (R02332). Catalysed by uridine kinase: 108723773, Uck.
- Riboflavin <=> FMN. FMN + H2O <=> Riboflavin + Orthophosphate (R00548, EC 3.1.3.2). Catalysed by lysosomal acid phosphatase: 108724668.
- Thiamin diphosphate <=> Thiamin monophosphate. Thiamin diphosphate + H2O <=> Thiamin monophosphate + Orthophosphate (R00615, EC 3.6.1.15). Catalysed by nucleoside-triphosphatase: 108723585.
- Thiamin diphosphate <=> Thiamin triphosphate. Thiamin diphosphate + ADP <=> Thiamin triphosphate + AMP (R11319, EC 2.7.4.3). Catalysed by adenylate kinase: 108725452, Ak1, Ak2.
- 1-Phosphatidyl-D-myo-inositol <=> Inositol 1-phosphate. 1-Phosphatidyl-D-myo-inositol + H2O <=> Inositol 1-phosphate + 1,2-Diacyl-sn-glycerol (R03332, EC 3.1.4.11). Catalysed by phosphatidylinositol phospholipase C, gamma-1: sl; phosphatidylinositol phospholipase C, beta: 108722318; phosphatidylinositol phospholipase C, epsilon: 108730787.
- myo-Inositol <=> 2,4,6/3,5-Pentahydroxycyclohexanone. myo-Inositol + NAD+ <=> 2,4,6/3,5-Pentahydroxycyclohexanone + NADH + H+ (R01183, EC 1.1.1.18). Catalysed by myo-inositol 2-dehydrogenase / D-chiro-inositol 1-dehydrogenase: 108727065.
- myo-Inositol + CDP-diacylglycerol <=> 1-Phosphatidyl-D-myo-inositol. CDP-diacylglycerol + myo-Inositol <=> CMP + 1-Phosphatidyl-D-myo-inositol (R01802, EC 2.7.8.11). Catalysed by CDP-diacylglycerol--inositol 3-phosphatidyltransferase: Pis (108724834).
- 1-Phosphatidyl-D-myo-inositol <=> 1-Phosphatidyl-1D-myo-inositol 3-phosphate. ATP + 1-Phosphatidyl-D-myo-inositol <=> ADP + 1-Phosphatidyl-1D-myo-inositol 3-phosphate (R03362, EC 2.7.1.137, 2.7.1.154). Catalysed by phosphatidylinositol 3-kinase: Pi3K59F (108726640); phosphatidylinositol-4-phosphate 3-kinase: Pi3K68D (108728997).
- 1-Phosphatidyl-D-myo-inositol <=> 1-Phosphatidyl-1D-myo-inositol 3-phosphate. 1-Phosphatidyl-1D-myo-inositol 3-phosphate + H2O <=> 1-Phosphatidyl-D-myo-inositol + Orthophosphate (R03363, EC 3.1.3.67). Catalysed by phosphatidylinositol-3,4,5-trisphosphate 3-phosphatase and dual-specificity protein phosphatase PTEN: Pten (108731921).
- 1-Phosphatidyl-D-myo-inositol <=> 1-Phosphatidyl-1D-myo-inositol 4-phosphate. 1-Phosphatidyl-1D-myo-inositol 4-phosphate + H2O <=> 1-Phosphatidyl-D-myo-inositol + Orthophosphate (R11680, EC 3.1.3.-). Catalysed by phosphatidylinositol 4-phosphatase: Sac1 (108724086); phosphatidylinositol 4-phosphatase: sp3 (108730923).
- 1-Phosphatidyl-1D-myo-inositol 4-phosphate <=> 1-Phosphatidyl-D-myo-inositol 4,5-bisphosphate. 1-Phosphatidyl-D-myo-inositol 4,5-bisphosphate + H2O <=> 1-Phosphatidyl-1D-myo-inositol 4-phosphate + Orthophosphate (R04404, EC 3.1.3.36). Catalysed by inositol polyphosphate 5-phosphatase INPP5B/F: Ocrl (108720470); inositol polyphosphate 5-phosphatase INPP5E: INPP5E (108727257); synaptojanin: Synj (108723335).
- 1-Phosphatidyl-1D-myo-inositol 4-phosphate <=> 1-Phosphatidyl-1D-myo-inositol 3,4-bisphosphate. ATP + 1-Phosphatidyl-1D-myo-inositol 4-phosphate <=> ADP + 1-Phosphatidyl-1D-myo-inositol 3,4-bisphosphate (R05795, EC 2.7.1.154). Catalysed by phosphatidylinositol-4-phosphate 3-kinase: Pi3K68D.
- (GlcN)1 (Ino(acyl)-P)1 (Man)3 (EtN)1 (P)1 <=> (GlcN)1 (Ino(acyl)-P)1 (Man)4 (EtN)1 (P)1. Dolichyl phosphate D-mannose + G00149 <=> Dolichyl phosphate + G00140 (R07129, EC 2.4.1.-). Catalysed by GPI mannosyltransferase 4: PIG-Z (108723642).
- (GlcN)1 (Ino(acyl)-P)1 (Man)4 (EtN)1 (P)1 <=> (GlcN)1 (Ino(acyl)-P)1 (Man)4 (EtN)2 (P)2. Phosphatidylethanolamine + G00140 <=> 1,2-Diacyl-sn-glycerol + G00141 (R05923, EC 2.7.-.-). Catalysed by GPI ethanolamine phosphate transferase 2/3 subunit F: PIG-F.
- (GlcN)1 (Ino(acyl)-P)1 (Man)4 (EtN)2 (P)2 <=> (GlcN)1 (Ino(acyl)-P)1 (Man)4 (EtN)3 (P)3. Phosphatidylethanolamine + G00141 <=> 1,2-Diacyl-sn-glycerol + G00151 (R05924, EC 2.7.-.-). Catalysed by GPI ethanolamine phosphate transferase 2/3 subunit F: PIG-F; ethanolamine phosphate transferase 2 subunit G: PIG-G.
- 2-Polyprenyl-6-methoxy-1,4-benzoquinone <=> 2-Polyprenyl-3-methyl-6-methoxy-1,4-benzoquinone. 2-Polyprenyl-6-methoxy-1,4-benzoquinone + S-Adenosyl-L-methionine <=> 2-Polyprenyl-3-methyl-6-methoxy-1,4-benzoquinone + S-Adenosyl-L-homocysteine (R08774). Catalysed by 2-methoxy-6-polyprenyl-1,4-benzoquinol methylase: Coq5.
- Sucrose <=> D-Glucose + D-Fructose. Sucrose + H2O <=> D-Fructose + D-Glucose (R00801, EC 3.2.1.20). Catalysed by alpha-glucosidase: Hbg3 (108726990), Hbg2 (108731019); lysosomal alpha-glucosidase: 108724434.
- UDP-glucose <=> alpha,alpha'-Trehalose 6-phosphate. UDP-glucose + alpha-D-Glucose 6-phosphate <=> UDP + alpha,alpha'-Trehalose 6-phosphate (R02737, EC 2.4.1.15). Catalysed by trehalose 6-phosphate synthase/phosphatase: Tps1 (108724855).
- alpha,alpha'-Trehalose 6-phosphate <=> alpha,alpha-Trehalose. alpha,alpha'-Trehalose 6-phosphate + H2O <=> alpha,alpha-Trehalose + Orthophosphate (R02778, EC 3.1.3.12). Catalysed by trehalose 6-phosphate synthase/phosphatase: Tps1.
- Cellulose <=> Cellodextrin. Cellulose + H2O <=> Cellulose + Cellodextrin (R11307, EC 3.2.1.4). Catalysed by endoglucanase: 108724867.
- Cellodextrin <=> Cellobiose (R11308, EC 3.2.1.4). Catalysed by endoglucanase: 108724867.
- UDP-glucuronate <=> D-Glucuronate. UDP-glucuronate + H2O <=> UDP + D-Glucuronate (R08615, EC 2.4.1.17). Catalysed by glucuronosyltransferase: 108724098.
- D-Glucuronolactone <=> D-Glucarate. D-Glucuronolactone + NAD+ + 2 H2O <=> D-Glucarate + NADH + H+ (R02957, EC 1.2.1.3). Catalysed by aldehyde dehydrogenase (NAD+): Aldh, 108723521; aldehyde dehydrogenase family 7 member A1: Aldh7A1.
- L-Arabitol <=> L-Arabinose. L-Arabitol + NAD+ <=> L-Arabinose + NADH + H+ (R01758, EC 1.1.1.21). Catalysed by aldehyde reductase: 108727219.
- L-Arabitol <=> L-Arabinose. L-Arabitol + NADP+ <=> L-Arabinose + NADPH + H+ (R01759, EC 1.1.1.21). Catalysed by aldehyde reductase: 108727219.
- (GlcNAc)3 (Man)3 (Asn)1 <=> (GlcNAc)3 (LFuc)1 (Man)3 (Asn)1. GDP-L-fucose + G00014 <=> GDP + G10770 (R09319, EC 2.4.1.68). Catalysed by glycoprotein 6-alpha-L-fucosyltransferase: FucT6.
- (Gal)1 (GlcNAc)2 (LFuc)1 (Man)3 (Asn)1 <=> (Gal)1 (GlcNAc)2 (LFuc)2 (Man)3 (Asn)1. GDP-L-fucose + G13058 <=> GDP + G13059 (R09324, EC 2.4.1.-). Catalysed by alpha-1,3-fucosyltransferase: FucTC (108731132).
- (GlcNAc)3 (LFuc)1 (Man)3 (Asn)1 <=> (GlcNAc)3 (LFuc)2 (Man)3. GDP-L-fucose + G10770 <=> GDP + G05477 (R11318, EC 2.4.1.214). Catalysed by glycoprotein 3-alpha-L-fucosyltransferase: FucTA (108730797).
- (GlcNAc)3 (LFuc)2 (Man)3 <=> (GlcNAc)2 (LFuc)2 (Man)3 (Asn)1. G05477 + H2O <=> G10920 + N-Acetyl-D-glucosamine (R11317, EC 3.2.1.52). Catalysed by beta-hexosaminidase Fdl: fdl (108720438).
- (GlcNAc)4 (Man)3 (Xyl)1 (Asn)1 <=> (GlcNAc)4 (LFuc)1 (Man)3 (Xyl)1 (Asn)1. GDP-L-fucose + G00179 <=> GDP + G13056 (R09318, EC 2.4.1.214). Catalysed by glycoprotein 3-alpha-L-fucosyltransferase: FucTA.
- Indole-3-acetaldehyde <=> Indole-3-acetate. Indole-3-acetaldehyde + NAD+ + H2O <=> Indole-3-acetate + NADH + H+ (R02678, EC 1.2.1.3). Catalysed by aldehyde dehydrogenase (NAD+): Aldh, 108723521; aldehyde dehydrogenase family 7 member A1: Aldh7A1.
- Formylanthranilate <=> Anthranilate. Formylanthranilate + H2O <=> Formate + Anthranilate (R00988, EC 3.5.1.9). Catalysed by arylformamidase: KFase.
- L-Kynurenine <=> 4-(2-Aminophenyl)-2,4-dioxobutanoate. L-Kynurenine + 2-Oxoglutarate <=> 4-(2-Aminophenyl)-2,4-dioxobutanoate + L-Glutamate (R01956, EC 2.6.1.7). Catalysed by kynurenine---oxoglutarate transaminase / cysteine-S-conjugate beta-lyase / glutamine---phenylpyruvate transaminase: Kyat; kynurenine/2-aminoadipate aminotransferase: 108725491.
- Nicotinate D-ribonucleotide <=> Nicotinate. Nicotinate D-ribonucleotide + Diphosphate + ADP + Orthophosphate <=> Nicotinate + 5-Phospho-alpha-D-ribose 1-diphosphate + ATP + H2O + H+ (R01724, EC 6.3.4.21). Catalysed by nicotinate phosphoribosyltransferase: Naprt (108723857).
- Nicotinate D-ribonucleotide <=> Nicotinate D-ribonucleoside. Nicotinate D-ribonucleotide + H2O <=> Nicotinate D-ribonucleoside + Orthophosphate (R03346, EC 3.1.3.5). Catalysed by 5'-nucleotidase: Nt5b; 5'-nucleotidase: 108722460.
- Nicotinate D-ribonucleoside <=> Nicotinate. Nicotinate D-ribonucleoside + Orthophosphate <=> Nicotinate + alpha-D-Ribose 1-phosphate + H+ (R02295, EC 2.4.2.1). Catalysed by purine-nucleoside phosphorylase: 108727014.
- Nicotinate D-ribonucleotide <=> Nicotinate D-ribonucleoside. Nicotinate D-ribonucleotide + ADP <=> Nicotinate D-ribonucleoside + ATP (R03347, EC 2.7.1.173). Catalysed by nicotinamide/nicotinate riboside kinase: Nrk1 (108722702).
- NAD+ <=> Nicotinamide. NAD+ + Histone N6-acetyl-L-lysine + H2O <=> Nicotinamide + Histone-L-lysine + O-Acetyl-ADP-ribose + H+ (R10633, EC 2.3.1.286). Catalysed by NAD-dependent protein deacetylase sirtuin 1: Sirt1 (108726359); NAD-dependent protein deacetylase sirtuin 2: Sirt2 (108730031); NAD-dependent protein deacetylase/lipoamidase sirtuin 4: Sirt4 (108728623); NAD-dependent protein deacetylase sirtuin 5: 108724761; NAD-dependent protein deacetylase sirtuin 6: Sirt6 (108720840); NAD-dependent protein deacetylase sirtuin 7: Sirt7 (108721138).
- NAD+ <=> Nicotinamide. NAD+ + Protein N6-acetyl-L-lysine + H2O <=> Nicotinamide + Protein lysine + O-Acetyl-ADP-ribose + H+ (R10634, EC 2.3.1.286). Catalysed by NAD-dependent protein deacetylase sirtuin 1: Sirt1; NAD-dependent protein deacetylase sirtuin 2: Sirt2; NAD-dependent protein deacetylase/lipoamidase sirtuin 4: Sirt4; NAD-dependent protein deacetylase sirtuin 5: 108724761; NAD-dependent protein deacetylase sirtuin 6: Sirt6; NAD-dependent protein deacetylase sirtuin 7: Sirt7.
- dGDP <=> dGTP. dGTP + Pyruvate <=> dGDP + Phosphoenolpyruvate (R01858, EC 2.7.1.40). Catalysed by pyruvate kinase: 108732067.
- dGDP <=> dGMP. ATP + dGMP <=> ADP + dGDP (R02090, EC 2.7.4.8). Catalysed by guanylate kinase: 108728042.
- dCDP <=> dCMP. ATP + dCMP <=> ADP + dCDP (R01665, EC 2.7.4.14). Catalysed by UMP-CMP kinase: Dak1.
- Links Enzyme N6-(lipoyl)lysine + 4-Methyl-2-oxopentanoate and [Dihydrolipoyllysine-residue (2-methylpropanoyl)transferase] S-(3-methylbutanoyl)dihydrolipoyllysine. 4-Methyl-2-oxopentanoate + Enzyme N6-(lipoyl)lysine <=> [Dihydrolipoyllysine-residue (2-methylpropanoyl)transferase] S-(3-methylbutanoyl)dihydrolipoyllysine + CO2 (R01702, EC 1.2.4.4). Catalysed by 2-oxoisovalerate dehydrogenase E1 component subunit alpha: BckdhA; 2-oxoisovalerate dehydrogenase E1 component subunit beta: BckdhB.
- L-Arginine <=> N(omega)-Hydroxyarginine. L-Arginine + Oxygen + NADPH + H+ <=> N(omega)-Hydroxyarginine + NADP+ + H2O (R00558, EC 1.14.13.39). Catalysed by nitric-oxide synthase, brain: Nos (108725610).
- N(omega)-Hydroxyarginine <=> Nitric oxide. NADPH + 2 N(omega)-Hydroxyarginine + 2 Oxygen + H+ <=> NADP+ + 2 Nitric oxide + 2 L-Citrulline + 2 H2O (R00111, EC 1.14.13.39). Catalysed by nitric-oxide synthase, brain: Nos.
- 4-Aminobutanoate <=> Homocarnosine. Homocarnosine + H2O <=> 4-Aminobutanoate + L-Histidine (R01992, EC 3.4.13.18). Catalysed by cytosolic nonspecific dipeptidase: Cndp2.
- L-Citrulline <=> L-Arginine. 2 L-Arginine + 4 Oxygen + 3 NADPH + 3 H+ <=> 2 Nitric oxide + 2 L-Citrulline + 3 NADP+ + 4 H2O (R00557, EC 1.14.13.39). Catalysed by nitric-oxide synthase, brain: Nos.
- Pyridoxamine phosphate <=> Pyridoxamine. ATP + Pyridoxamine <=> ADP + Pyridoxamine phosphate (R02493, EC 2.7.1.35). Catalysed by pyridoxine kinase: Pdxk.

The pathway described above: Metabolic pathways - Mycetomoellerius zeteki
KEGG pathway mzt01100
